Organism: Pseudomonas aeruginosa
Category: Metabolic
Propagated by homology from PW001624

Description:
Phospholipids are membrane components in P. aeruginosa. All phospholipids contain sn-glycerol-3-phosphate esterified with fatty acids at the sn-1 and sn-2 positions. The reaction starts from a glycerone phosphate (dihydroxyacetone phosphate) produced in glycolysis. The glycerone phosphate is transformed into an sn-glycerol 3-phosphate (glycerol 3 phosphate) by NADPH-driven glycerol-3-phosphate dehydrogenase. sn-Glycerol 3-phosphate is transformed to a 1-acyl-sn-glycerol 3-phosphate (lysophosphatidic acid). This can be achieved by an sn-glycerol-3-phosphate acyltransferase that interacts either with a long-chain acyl-CoA or with an acyl-[acp]. The 1-acyl-sn-glycerol 3-phosphate is transformed into a 1,2-diacyl-sn-glycerol 3-phosphate (phosphatidic acid) through a 1-acylglycerol-3-phosphate O-acyltransferase. This compound is then converted into a CPD-diacylglycerol through a CTP phosphatidate cytididyltransferase. CPD-diacylglycerol can be transformed either into an L-1-phosphatidylserine or an L-1-phosphatidylglycerol-phosphate through a phosphatidylserine synthase or a phosphatidylglycerophosphate synthase, respectively. The L-1-phosphatidylserine transforms into L-1-phosphatidylethanolamine through a phosphatidylserine decarboxylase. On the other hand, L-1-phosphatidylglycerol-phosphate gets transformed into an L-1-phosphatidyl-glycerol through a phosphatidylglycerophosphatase. These 2 products combine to produce a cardiolipin and an ethanolamine. The L-1 phosphatidyl-glycerol can also interact with cardiolipin synthase resulting in a glycerol and a cardiolipin.

Reactions:
1. Dihydroxyacetone phosphate + Hydrogen Ion + NADPH => NADP + Glycerol 3-phosphate; catalysed by glycerol-3-phosphate dehydrogenase (aerobic); EC 1.1.1.94
2. CDP-DG(16:1(9Z)/14:0) + Glycerol 3-phosphate => Cytidine monophosphate + PGP(16:1(9Z)/14:0) + Hydrogen Ion; EC 2.7.8.5
3. PGP(16:1(9Z)/14:0) + Water => PG(16:1(9Z)/14:0) + Phosphate; catalysed by phosphatidylglycerophosphatase
4. PG(16:1(9Z)/19:0cycw7) + PG(16:1(9Z)/14:0) => Glycerol + CL(16:1(9Z)/19:0cycw7/16:1(9Z)/14:0); catalysed by cardiolipin synthase (clsA); EC 2.7.8.-
5. Palmitoleyl-CoA + Glycerol 3-phosphate => Coenzyme A + LPA(16:1(9Z)/0:0); catalysed by Glycerol-3-phosphate acyltransferase (plsB)
6. LPA(16:1(9Z)/0:0) + acyl-[acp] => a holo-[acyl-carrier protein] + PA(16:1(9Z)/19:0cycw7); EC 2.3.1.51
7. Cytidine triphosphate + Hydrogen Ion + PA(16:1(9Z)/19:0cycw7) => CDP-DG(16:1(9Z)/19:0cycw7) + Pyrophosphate
8. CDP-DG(16:1(9Z)/19:0cycw7) + L-Serine => Cytidine monophosphate + Hydrogen Ion + PS(16:1(9Z)/19:0cycw7)
9. Hydrogen Ion + PS(16:1(9Z)/19:0cycw7) => PE(16:1(9Z)/19:0cycw7) + Carbon dioxide; catalysed by Phosphatidylserine decarboxylase proenzyme (psd)
10. PE(16:1(9Z)/19:0cycw7) + PG(16:1(9Z)/14:0) => Ethanolamine + CL(16:1(9Z)/19:0cycw7/16:1(9Z)/14:0)
11. LPA(16:1(9Z)/0:0) + 11,12-Methyleneoctadecanoyl-CoA => Coenzyme A + PA(16:1(9Z)/19:0cycw7)
12. acyl-[acp] + Glycerol 3-phosphate => a holo-[acyl-carrier protein] + LPA(16:1(9Z)/0:0); catalysed by Glycerol-3-phosphate acyltransferase (plsB); EC 2.3.1.15

Linked pathways:
Glycolysis and Pyruvate Dehydrogenase (SMP0000807) via Dihydroxyacetone phosphate

Proteins:
Cardiolipin synthase A (clsA, B7V5T6); acyl-[acp]; Phosphatidylserine decarboxylase proenzyme (psd, A6VD70); Glycerol-3-phosphate acyltransferase (plsB, B7V2U0)

Metabolites:
11,12-Methyleneoctadecanoyl-CoA; CDP-DG(16:1(9Z)/14:0); CDP-DG(16:1(9Z)/19:0cycw7); CL(16:1(9Z)/19:0cycw7/16:1(9Z)/14:0); Carbon dioxide; Coenzyme A; Cytidine monophosphate; Cytidine triphosphate; Dihydroxyacetone phosphate; Ethanolamine; Glycerol; Glycerol 3-phosphate; Hydrogen Ion; L-Serine; LPA(16:1(9Z)/0:0); NADP; NADPH; PA(16:1(9Z)/19:0cycw7); PE(16:1(9Z)/19:0cycw7); PG(16:1(9Z)/14:0); PG(16:1(9Z)/19:0cycw7); PGP(16:1(9Z)/14:0); PS(16:1(9Z)/19:0cycw7); Palmitoleyl-CoA; Phosphate; Pyrophosphate; Water; a holo-[acyl-carrier protein]

Pathway: Phospholipid Biosynthesis CL(16:1(9Z)/19:0cycw7/16:1(9Z)/14:0) (SMP0121949, PW123257)